Beta-alanine metabolism in Escherichia coli O104 H4 str 11 4522
Subsystem of AGORA2 Escherichia coli O104 H4 str 11 4522, a genome-scale metabolic model of Escherichia coli O104 H4 str 11 4522, version 2.01. It holds 8 reactions and 19 genes.

- 4-Aminobutanal + H2O + NAD+ -> 4-Aminobutanoate + 2 H+ + NADH in the cytosol. Aminobutyraldehyde Dehydrogenase (EC 1.2.1.-, 1.2.1.19, 1.2.1.3), encoded by (WP_000183978.1 or WP_000115944.1 or WP_000153502.1 or WP_001075711.1) or EUIG_RS01410 or (EUIG_RS14695 or WP_000799956.1 or WP_001289162.1) or EUIG_RS01535. Rhea 19108; KEGG R02549; MetaNetX MNXR95191.
- 4-Aminobutanal + H2O + NADP+ <-> 4-Aminobutanoate + 2 H+ + NADPH in the cytosol. 4-Aminobutyraldehyde:nad[c]+ oxidoreductase (EC 1.2.1.3), encoded by WP_000183978.1 or WP_000115944.1 or WP_000153502.1 or WP_001075711.1. MetaNetX MNXR14923.
- L-aspartate + H+ -> beta-alanine + CO2 in the cytosol. Aspartate 1-Decarboxylase (EC 4.1.1.11, 4.1.1.15), encoded by 1068615.3.3442.peg. Rhea 19500; KEGG R00489; MetaNetX MNXR96077.
- Anserine + H2O <-> 3-Methylhistidine + beta-alanine in the cytosol. beta-Alanyl-N(pai)-methyl-L-histidine hydrolase, encoded by WP_000444561.1.
- beta-Alanopine + H2O + NAD+ <-> beta-alanine + H+ + NADH + Pyruvate in the cytosol. N-(D-1-carboxyethyl)-beta-alanine:NAD+ oxidoreductase(beta-alanine-forming), encoded by EUIG_RS09135 or EUIG_RS13380 or WP_000624375.1.
- H2O + N-Acetyl-beta-alanine <-> Acetate + beta-alanine in the cytosol. N-Acetyl-beta-alanine amidohydrolase, encoded by WP_001307408.1 or EUIG_RS06120 or WP_000271147.1.
- beta-Alanyl-CoA <-> H+ + Ammonium + acryloyl-CoA(4-) in the cytosol. beta-Alanyl-CoA cmmonia-lyase, encoded by WP_001230081.1 or EUIG_RS11700.
- beta-Aminopropion aldehyde + H2O + NAD+ -> beta-alanine + 2 H+ + NADH in the cytosol. Beta-Aminopropion Aldehyde:NAD+ Oxidoreductase, encoded by (WP_000183978.1 or WP_000115944.1 or WP_001075711.1 or WP_000153502.1) or EUIG_RS01535. MetaNetX MNXR95891.

Genes: WP_000183978.1, WP_000115944.1, WP_000153502.1, WP_001075711.1, EUIG_RS01410, EUIG_RS14695, WP_000799956.1, WP_001289162.1, EUIG_RS01535, 1068615.3.3442.peg, WP_001230081.1, EUIG_RS11700, WP_000444561.1, EUIG_RS09135, EUIG_RS13380, WP_000624375.1, WP_001307408.1, EUIG_RS06120, WP_000271147.1